One subsystem of AGORA2 Staphylococcus aureus LVP2, a genome-scale metabolic model of Staphylococcus aureus LVP2, version 2.01: 3 reactions and 1 gene.

reaction | equation | compartment | EC | gene rule | PMID
Myo-Inositol 1-Phosphatase | H2O + 1D-myo-inositol 1-phosphate(2-) → myo-inositol + phosphate | cytosol | 3.1.3.25 | G349_RS0106910 | -
Myo-Inositol 3-Phosphatase | H2O + 1D-myo-inositol 3-phosphate(2-) → myo-inositol + phosphate | cytosol | 3.1.3.25 | G349_RS0106910 | -
Myo-Inositol 4-Phosphatase | H2O + 1D-myo-inositol 4-phosphate(2-) → myo-inositol + phosphate | cytosol | 3.1.3.25 | G349_RS0106910 | -

Subsystem: Inositol phosphate metabolism